One subsystem of BO (cumbof/muODE), a genome-scale metabolic model of an organism or community that the file does not name: 77 reactions and 12 genes.

1. Dodecanoyl-[acyl-carrier protein]:malonyl-CoA C-acyltransferase(decarboxylating, oxoacyl- and enoyl-reducing), EC 2.3.1.85, 2.3.1.86
   H+ + NADH + (2E)-Dodecenoyl-[acp] -> NAD + Dodecanoyl-ACP  (cytosol)
   Genes: CP012938_1_1616 or CP012938_1_2779 or CP012938_1_3602 or CP012938_1_3805
   KEGG R04724; MetaNetX MNXR109080

2. dodecanoyl-[acyl-carrier-protein]:malonyl-[acyl-carrier-protein] C-acyltransferase (decarboxylating), EC 2.3.1.85, 2.3.1.86
   H+ + Dodecanoyl-ACP + Malonyl-acyl-carrierprotein- -> CO2 + 3-oxotetradecanoyl-acp + ACP  (cytosol)
   Genes: CP012938_1_2779 or CP012938_1_3429 or CP012938_1_3602 or CP012938_1_3805 or CP012938_1_3885 or CP012938_1_4000 or CP012938_1_4008 or CP012938_1_536
   KEGG R04726; MetaNetX MNXR109082

3. (3R)-3-Hydroxytetradecanoyl-[acyl-carrier-protein]:NADP+ oxidoreductase, EC 2.3.1.85, 2.3.1.86
   NADP + HMA <-> H+ + NADPH + 3-oxotetradecanoyl-acp  (cytosol)
   Genes: CP012938_1_2779 or CP012938_1_3602 or CP012938_1_3805 or CP012938_1_3838 or CP012938_1_4009
   KEGG R04566; MetaNetX MNXR94944

4. acetyl-CoA:[acyl-carrier-protein] S-acetyltransferase, EC 2.3.1.85, 2.3.1.86
   Acetyl-CoA + ACP <-> CoA + Acetyl-ACP  (cytosol)
   Genes: CP012938_1_2779 or CP012938_1_3602 or CP012938_1_3805 or CP012938_1_3885 or CP012938_1_536
   KEGG R01624; MetaNetX MNXR95376

5. Acyl-[acyl-carrier-protein]:malonyl-[acyl-carrier-protein] C-acyltransferase (decarboxylating), EC 2.3.1.85, 2.3.1.86
   H+ + Malonyl-acyl-carrierprotein- + Acetyl-ACP -> CO2 + Acetoacetyl-ACP + ACP  (cytosol)
   Genes: CP012938_1_2779 or CP012938_1_3429 or CP012938_1_3602 or CP012938_1_3805 or CP012938_1_3885 or CP012938_1_4000 or CP012938_1_4008 or CP012938_1_536
   KEGG R04355; MetaNetX MNXR100912

6. (3R)-3-Hydroxybutanoyl-[acyl-carrier protein]:NADP+ oxidoreductase, EC 2.3.1.85, 2.3.1.86
   NADP + (R)-3-Hydroxybutanoyl-[acyl-carrier protein] <-> H+ + NADPH + Acetoacetyl-ACP  (cytosol)
   Genes: CP012938_1_2779 or CP012938_1_3602 or CP012938_1_3805 or CP012938_1_3838 or CP012938_1_4009
   KEGG R04533; MetaNetX MNXR94951

7. (3R)-3-Hydroxybutanoyl-[acyl-carrier-protein] hydro-lyase, EC 4.2.1.59
   (R)-3-Hydroxybutanoyl-[acyl-carrier protein] -> H2O + But-2-enoyl-[acyl-carrier protein]  (cytosol)
   Genes: CP012938_1_4413
   KEGG R04428; MetaNetX MNXR94886

8. Butyryl-[acyl-carrier protein]:malonyl-CoA C-acyltransferase(decarboxylating, oxoacyl- and enoyl-reducing), EC 2.3.1.85, 2.3.1.86
   H+ + NADH + But-2-enoyl-[acyl-carrier protein] -> NAD + Butyryl-ACP  (cytosol)
   Genes: CP012938_1_1616 or CP012938_1_2779 or CP012938_1_3602 or CP012938_1_3805
   KEGG R04429; MetaNetX MNXR108883

9. butyryl-[acyl-carrier protein]:malonyl-[acyl-carrier-protein] C-acyltransferase (decarboxylating), EC 2.3.1.85, 2.3.1.86
   H+ + Butyryl-ACP + Malonyl-acyl-carrierprotein- -> CO2 + 3-Oxohexanoyl-[acp] + ACP  (cytosol)
   Genes: CP012938_1_2779 or CP012938_1_3429 or CP012938_1_3602 or CP012938_1_3805 or CP012938_1_3885 or CP012938_1_4000 or CP012938_1_4008 or CP012938_1_536
   KEGG R04952; MetaNetX MNXR109245

10. (3R)-3-Hydroxyhexanoyl-[acyl-carrier-protein]:NADP+ oxidoreductase, EC 2.3.1.85, 2.3.1.86
   NADP + D-3-Hydroxyhexanoyl-[acp] <-> H+ + NADPH + 3-Oxohexanoyl-[acp]  (cytosol)
   Genes: CP012938_1_2779 or CP012938_1_3602 or CP012938_1_3805 or CP012938_1_3838 or CP012938_1_4009
   KEGG R04953; MetaNetX MNXR94952

11. 3-hydroxyacyl-[acyl-carrier-protein] dehydratase (n-C4:0), EC 4.2.1.59
   (R)-3-Hydroxyacyl-[acyl-carrier protein] <-> H2O + But-2-enoyl-[acyl-carrier protein]  (cytosol)
   Genes: CP012938_1_4413

12. (3R)-3-Hydroxybutanoyl-[acyl-carrier-protein] hydro-lyase, EC 2.3.1.85, 2.3.1.86
   D-3-Hydroxyhexanoyl-[acp] <-> H2O + (2E)-Hexenoyl-[acp]  (cytosol)
   Genes: CP012938_1_2779 or CP012938_1_3602 or CP012938_1_3805 or CP012938_1_4413
   KEGG R04954; MetaNetX MNXR94887

13. Hexanoyl-[acyl-carrier protein]:malonyl-CoA C-acyltransferase(decarboxylating, oxoacyl- and enoyl-reducing), EC 2.3.1.85, 2.3.1.86
   H+ + NADH + (2E)-Hexenoyl-[acp] -> NAD + Hexanoyl-ACP  (cytosol)
   Genes: CP012938_1_1616 or CP012938_1_2779 or CP012938_1_3602 or CP012938_1_3805
   KEGG R04955; MetaNetX MNXR109246

14. hexanoyl-[acyl-carrier protein]:malonyl-[acyl-carrier-protein] C-acyltransferase (decarboxylating), EC 2.3.1.85, 2.3.1.86
   H+ + Hexanoyl-ACP + Malonyl-acyl-carrierprotein- -> CO2 + 3-oxooctanoyl-acp + ACP  (cytosol)
   Genes: CP012938_1_2779 or CP012938_1_3429 or CP012938_1_3602 or CP012938_1_3805 or CP012938_1_3885 or CP012938_1_4000 or CP012938_1_4008 or CP012938_1_536
   KEGG R04957; MetaNetX MNXR109248

15. (3R)-3-Hydroxyoctanoyl-[acyl-carrier-protein]:NADP+ oxidoreductase, EC 2.3.1.85, 2.3.1.86
   NADP + (R)-3-Hydroxyoctanoyl-[acyl-carrier protein] <-> H+ + NADPH + 3-oxooctanoyl-acp  (cytosol)
   Genes: CP012938_1_2779 or CP012938_1_3602 or CP012938_1_3805 or CP012938_1_3838 or CP012938_1_4009
   KEGG R04536; MetaNetX MNXR94953

16. (3R)-3-Hydroxypalmitoyl-[acyl-carrier-protein] hydro-lyase, EC 2.3.1.85, 2.3.1.86
   R-3-hydroxypalmitoyl-acyl-carrierprotein- <-> H2O + (2E)-Hexadecenoyl-[acp]  (cytosol)
   Genes: CP012938_1_2779 or CP012938_1_3602 or CP012938_1_3805 or CP012938_1_4413
   KEGG R04544; MetaNetX MNXR94881

17. Hexadecanoyl-[acyl-carrier protein]:malonyl-CoA C-acyltransferase(decarboxylating, oxoacyl- and enoyl-reducing), EC 2.3.1.85, 2.3.1.86
   H+ + NADH + (2E)-Hexadecenoyl-[acp] -> NAD + hexadecanoyl-acp  (cytosol)
   Genes: CP012938_1_1616 or CP012938_1_2779 or CP012938_1_3602 or CP012938_1_3805
   KEGG R04969; MetaNetX MNXR109258

18. trans hexadecenoyl-[acp] reductase, EC 1.3.1.9
   H+ + NADH + (2E)-Hexadecenoyl-[acp] -> NAD + Palmitoyl-ACP  (cytosol)
   Genes: CP012938_1_1616

19. 3-oxoacyl-[acyl-carrier-protein] synthase (n-C18:0), EC 2.3.1.179, 2.3.1.41
   H+ + Malonyl-acyl-carrierprotein- + Palmitoyl-ACP -> CO2 + ACP + 3-Oxooctadecanoyl-[acyl-carrier protein]  (cytosol)
   Genes: CP012938_1_3429 or CP012938_1_4000 or CP012938_1_4008

20. 3-oxoacyl-[acyl-carrier-protein] reductase (n-C18:0), EC 1.1.1.100
   H+ + NADPH + 3-Oxooctadecanoyl-[acyl-carrier protein] <-> NADP + R-3-Hydroxyoctadecanoyl-acyl-carrierprotein-  (cytosol)
   Genes: CP012938_1_3838 or CP012938_1_4009

21. 3-hydroxyacyl-[acyl-carrier-protein] dehydratase (n-C18:0), EC 4.2.1.59
   R-3-Hydroxyoctadecanoyl-acyl-carrierprotein- -> H2O + trans-octadec-2-enoyl-[acyl-carrier protein]  (cytosol)
   Genes: CP012938_1_4413
   KEGG R07764; MetaNetX MNXR94883

22. (3R)-3-Hydroxybutanoyl-[acyl-carrier-protein] hydro-lyase, EC 2.3.1.85, 2.3.1.86
   (R)-3-Hydroxyoctanoyl-[acyl-carrier protein] -> H2O + (2E)-Octenoyl-[acp]  (cytosol)
   Genes: CP012938_1_2779 or CP012938_1_3602 or CP012938_1_3805 or CP012938_1_4413
   KEGG R04537; MetaNetX MNXR94888

23. Octanoyl-[acyl-carrier protein]:malonyl-CoA C-acyltransferase(decarboxylating, oxoacyl- and enoyl-reducing), EC 2.3.1.85, 2.3.1.86
   H+ + NADH + (2E)-Octenoyl-[acp] -> NAD + Octanoyl-ACP  (cytosol)
   Genes: CP012938_1_1616 or CP012938_1_2779 or CP012938_1_3602 or CP012938_1_3805
   KEGG R04958; MetaNetX MNXR109249

24. Octanoyl-[acyl-carrier protein]:malonyl-[acyl-carrier-protein] C-acyltransferase (decarboxylating), EC 2.3.1.85, 2.3.1.86
   H+ + Octanoyl-ACP + Malonyl-acyl-carrierprotein- -> CO2 + 3-oxodecanoyl-acp + ACP  (cytosol)
   Genes: CP012938_1_2779 or CP012938_1_3429 or CP012938_1_3602 or CP012938_1_3805 or CP012938_1_3885 or CP012938_1_4000 or CP012938_1_4008 or CP012938_1_536
   KEGG R04960; MetaNetX MNXR109251

25. (3R)-3-Hydroxydecanoyl-[acyl-carrier-protein]:NADP+ oxidoreductase, EC 2.3.1.85, 2.3.1.86
   H+ + NADPH + 3-oxodecanoyl-acp -> NADP + (R)-3-Hydroxydecanoyl-[acyl-carrier protein]  (cytosol)
   Genes: CP012938_1_2779 or CP012938_1_3602 or CP012938_1_3805 or CP012938_1_3838 or CP012938_1_4009
   KEGG R04534; MetaNetX MNXR94941

26. (3R)-3-Hydroxybutanoyl-[acyl-carrier-protein] hydro-lyase, EC 2.3.1.85, 2.3.1.86
   (R)-3-Hydroxydecanoyl-[acyl-carrier protein] <-> H2O + (2E)-Decenoyl-[acp]  (cytosol)
   Genes: CP012938_1_2779 or CP012938_1_3602 or CP012938_1_3805 or CP012938_1_4413
   KEGG R04535; MetaNetX MNXR94876

27. Decanoyl-[acyl-carrier protein]:malonyl-CoA C-acyltransferase(decarboxylating, oxoacyl- and enoyl-reducing), EC 2.3.1.85, 2.3.1.86
   H+ + NADH + (2E)-Decenoyl-[acp] -> NAD + Decanoyl-ACP  (cytosol)
   Genes: CP012938_1_1616 or CP012938_1_2779 or CP012938_1_3602 or CP012938_1_3805
   KEGG R04961; MetaNetX MNXR109252

28. Decanoyl-[acyl-carrier protein]:malonyl-[acyl-carrier-protein] C-acyltransferase (decarboxylating), EC 2.3.1.85, 2.3.1.86
   H+ + Decanoyl-ACP + Malonyl-acyl-carrierprotein- -> CO2 + 3-oxododecanoyl-acp + ACP  (cytosol)
   Genes: CP012938_1_2779 or CP012938_1_3429 or CP012938_1_3602 or CP012938_1_3805 or CP012938_1_3885 or CP012938_1_4000 or CP012938_1_4008 or CP012938_1_536
   KEGG R04963; MetaNetX MNXR109254

29. (3R)-3-Hydroxydodecanoyl-[acyl-carrier-protein]:NADP+ oxidoreductase, EC 2.3.1.85, 2.3.1.86
   NADP + D-3-Hydroxydodecanoyl-[acp] <-> H+ + NADPH + 3-oxododecanoyl-acp  (cytosol)
   Genes: CP012938_1_2779 or CP012938_1_3602 or CP012938_1_3805 or CP012938_1_3838 or CP012938_1_4009
   KEGG R04964; MetaNetX MNXR94942

30. (3R)-3-Hydroxypalmitoyl-[acyl-carrier-protein] hydro-lyase, EC 2.3.1.85, 2.3.1.86
   HMA <-> H2O + (2E)-Tetradecenoyl-[acp]  (cytosol)
   Genes: CP012938_1_2779 or CP012938_1_3602 or CP012938_1_3805 or CP012938_1_4413
   KEGG R04568; MetaNetX MNXR94879

31. Tetradecanoyl-[acyl-carrier protein]:malonyl-CoA C-acyltransferase(decarboxylating, oxoacyl- and enoyl-reducing), EC 2.3.1.85, 2.3.1.86
   H+ + NADH + (2E)-Tetradecenoyl-[acp] -> NAD + Myristoyl-ACP  (cytosol)
   Genes: CP012938_1_1616 or CP012938_1_2779 or CP012938_1_3602 or CP012938_1_3805
   KEGG R04966; MetaNetX MNXR109255

32. Tetradecanoyl-[acyl-carrier protein]:malonyl-[acyl-carrier-protein] C-acyltransferase (decarboxylating), EC 2.3.1.85, 2.3.1.86
   H+ + Myristoyl-ACP + Malonyl-acyl-carrierprotein- -> CO2 + 3-oxohexadecanoyl-acp + ACP  (cytosol)
   Genes: CP012938_1_2779 or CP012938_1_3429 or CP012938_1_3602 or CP012938_1_3805 or CP012938_1_3885 or CP012938_1_4000 or CP012938_1_4008 or CP012938_1_536
   KEGG R04968; MetaNetX MNXR109257

33. (3R)-3-Hydroxypalmitoyl-[acyl-carrier-protein]:NADP+ oxidoreductase, EC 2.3.1.85, 2.3.1.86
   NADP + R-3-hydroxypalmitoyl-acyl-carrierprotein- <-> H+ + NADPH + 3-oxohexadecanoyl-acp  (cytosol)
   Genes: CP012938_1_2779 or CP012938_1_3602 or CP012938_1_3805 or CP012938_1_3838 or CP012938_1_4009
   KEGG R04543; MetaNetX MNXR94946

34. 4-methyl-3-oxo-hexanoyl-ACP:NADP+ oxidoreductase, EC 1.1.1.100
   H+ + NADPH + 4-methyl-3-oxo-hexanoyl-ACP <-> NADP + 4-methyl-3-hydroxy-hexanoyl-ACP  (cytosol)
   Genes: CP012938_1_3838 or CP012938_1_4009

35. 6-methyl-3-oxo-octanoyl-ACP:NADP+ oxidoreductase, EC 1.1.1.100
   H+ + NADPH + 6-methyl-3-oxo-octanoyl-ACP <-> NADP + 6-methyl-3-hydroxy-octanoyl-ACP  (cytosol)
   Genes: CP012938_1_3838 or CP012938_1_4009

36. 8-methyl-3-oxo-decanoyl-ACP:NADP+ oxidoreductase, EC 1.1.1.100
   H+ + NADPH + 8-methyl-3-oxo-decanoyl-ACP <-> NADP + 8-methyl-3-hydroxy-decanoyl-ACP  (cytosol)
   Genes: CP012938_1_3838 or CP012938_1_4009

37. 10-methyl-3-oxo-dodecanoyl-ACP:NADP+ oxidoreductase, EC 1.1.1.100
   H+ + NADPH + 10-methyl-3-oxo-dodecanoyl-ACP <-> NADP + 10-methyl-3-hydroxy-dodecanoyl-ACP  (cytosol)
   Genes: CP012938_1_3838 or CP012938_1_4009

38. 12-methyl-3-oxo-tetra-decanoyl-ACP:NADP+ oxidoreductase, EC 1.1.1.100
   H+ + NADPH + 12-methyl-3-oxo-tetra-decanoyl-ACP <-> NADP + 12-methyl-3-hydroxy-tetra-decanoyl-ACP  (cytosol)
   Genes: CP012938_1_3838 or CP012938_1_4009

39. 14-methyl-3-oxo-hexa-decanoyl-ACP:NADP+ oxidoreductase, EC 1.1.1.100
   H+ + NADPH + 14-methyl-3-oxo-hexa-decanoyl-ACP <-> NADP + 14-methyl-3-hydroxy-hexa-decanoyl-ACP  (cytosol)
   Genes: CP012938_1_3838 or CP012938_1_4009

40. 5-methyl-3-oxo-hexanoyl-ACP:NADP+ oxidoreductase, EC 1.1.1.100
   H+ + NADPH + 5-methyl-3-oxo-hexanoyl-ACP <-> NADP + 5-methyl-3-hydroxy-hexanoyl-ACP  (cytosol)
   Genes: CP012938_1_3838 or CP012938_1_4009

41. 7-methyl-3-oxo-octanoyl-ACP:NADP+ oxidoreductase, EC 1.1.1.100
   H+ + NADPH + 7-methyl-3-oxo-octanoyl-ACP <-> NADP + 7-methyl-3-hydroxy-octanoyl-ACP  (cytosol)
   Genes: CP012938_1_3838 or CP012938_1_4009

42. 9-methyl-3-oxo-decanoyl-ACP:NADP+ oxidoreductase, EC 1.1.1.100
   H+ + NADPH + 9-methyl-3-oxo-decanoyl-ACP <-> NADP + 9-methyl-3-hydroxy-decanoyl-ACP  (cytosol)
   Genes: CP012938_1_3838 or CP012938_1_4009

43. 11-methyl-3-oxo-dodecanoyl-ACP:NADP+ oxidoreductase, EC 1.1.1.100
   H+ + NADPH + 11-methyl-3-oxo-dodecanoyl-ACP <-> NADP + 11-methyl-3-hydroxy-dodecanoyl-ACP  (cytosol)
   Genes: CP012938_1_3838 or CP012938_1_4009

44. 13-methyl-3-oxo-tetra-decanoyl-ACP:NADP+ oxidoreductase, EC 1.1.1.100
   H+ + NADPH + 13-methyl-3-oxo-tetra-decanoyl-ACP <-> NADP + 13-methyl-3-hydroxy-tetra-decanoyl-ACP  (cytosol)
   Genes: CP012938_1_3838 or CP012938_1_4009

45. 15-methyl-3-oxo-hexa-decanoyl-ACP:NADP+ oxidoreductase, EC 1.1.1.100
   H+ + NADPH + 15-methyl-3-oxo-hexa-decanoyl-ACP <-> NADP + 15-methyl-3-hydroxy-hexa-decanoyl-ACP  (cytosol)
   Genes: CP012938_1_3838 or CP012938_1_4009

46. 4-methyl-3-oxo-pentanoyl-ACP:NADP+ oxidoreductase, EC 1.1.1.100
   H+ + NADPH + 4-methyl-3-oxo-pentanoyl-ACP <-> NADP + 4-methyl-3-hydroxy-pentanoyl-ACP  (cytosol)
   Genes: CP012938_1_3838 or CP012938_1_4009

47. 6-methyl-3-oxo-heptanoyl-ACP:NADP+ oxidoreductase, EC 1.1.1.100
   H+ + NADPH + 6-methyl-3-oxo-heptanoyl-ACP <-> NADP + 6-methyl-3-hydroxy-heptanoyl-ACP  (cytosol)
   Genes: CP012938_1_3838 or CP012938_1_4009

48. 8-methyl-3-oxo-nonanoyl-ACP:NADP+ oxidoreductase, EC 1.1.1.100
   H+ + NADPH + 8-methyl-3-oxo-nonanoyl-ACP <-> NADP + 8-methyl-3-hydroxy-nonanoyl-ACP  (cytosol)
   Genes: CP012938_1_3838 or CP012938_1_4009

49. 10-methyl-3-oxo-undecanoyl-ACP:NADP+ oxidoreductase, EC 1.1.1.100
   H+ + NADPH + 10-methyl-3-oxo-undecanoyl-ACP <-> NADP + 10-methyl-3-hydroxy-undecanoyl-ACP  (cytosol)
   Genes: CP012938_1_3838 or CP012938_1_4009

50. 12-methyl-3-oxo-tridecanoyl-ACP:NADP+ oxidoreductase, EC 1.1.1.100
   H+ + NADPH + 12-methyl-3-oxo-tridecanoyl-ACP <-> NADP + 12-methyl-3-hydroxy-tridecanoyl-ACP  (cytosol)
   Genes: CP012938_1_3838 or CP012938_1_4009

51. 14-methyl-3-oxo-pentadecanoyl-ACP:NADP+ oxidoreductase, EC 1.1.1.100
   H+ + NADPH + 14-methyl-3-oxo-pentadecanoyl-ACP <-> NADP + 14-methyl-3-hydroxy-pentadecanoyl-ACP  (cytosol)
   Genes: CP012938_1_3838 or CP012938_1_4009

52. 3-Hydroxyoctodecanoyl-ACP:NADP+ oxidoreductase, EC 1.1.1.100
   H+ + NADPH + 3-Oxooctodecanoyl-ACP <-> NADP + 3-Hydroxyoctodecanoyl-ACP  (cytosol)
   Genes: CP012938_1_3838 or CP012938_1_4009

53. acyl-[acyl-carrier-protein]:NAD+ oxidoreductase, EC 1.3.1.9
   H+ + NADH + trans-2,3-Dehydroacyl-[acyl-carrier protein] -> NAD + Acyl-[acyl-carrier protein]  (cytosol)
   Genes: CP012938_1_1616
   KEGG R01403; MetaNetX MNXR106970

54. (3R)-3-Hydroxypalmitoyl-[acyl-carrier protein] hydro-lyase, EC 4.2.1.59
   R-3-hydroxypalmitoyl-acyl-carrierprotein- <-> H2O + 2-Hexadecenoyl-[acyl-carrier protein]  (cytosol)
   Genes: CP012938_1_4413

55. rxn07579, EC 1.3.1.9
   H+ + NADH + (2E)-Octadecenoyl-[acp] -> NAD + Stearoyl-[acyl-carrier protein]  (cytosol)
   Genes: CP012938_1_1616
   KEGG R07765; MetaNetX MNXR111353

56. 3-oxoacyl-[acyl-carrier-protein] synthase (n-C12:1), EC 2.3.1.179, 2.3.1.41
   H+ + Malonyl-acyl-carrierprotein- + cis-dec-3-enoyl-[acyl-carrier protein] -> CO2 + ACP + 3-oxo-cis-dodec-5-enoyl-[acyl-carrier protein]  (cytosol)
   Genes: CP012938_1_3429 or CP012938_1_4000 or CP012938_1_4008

57. 3-oxoacyl-[acyl-carrier-protein] reductase (n-C12:1), EC 1.1.1.100
   H+ + NADPH + 3-oxo-cis-dodec-5-enoyl-[acyl-carrier protein] <-> NADP + (R)-3-hydroxy-cis-dodec-5-enoyl-[acyl-carrier protein]  (cytosol)
   Genes: CP012938_1_3838 or CP012938_1_4009

58. 3-hydroxyacyl-[acyl-carrier-protein] dehydratase (n-C12:1), EC 4.2.1.59
   (R)-3-hydroxy-cis-dodec-5-enoyl-[acyl-carrier protein] -> H2O + trans-3-cis-5-dodecenoyl-[acyl-carrier protein]  (cytosol)
   Genes: CP012938_1_4413

59. enoyl-[acyl-carrier-protein] reductase (NADH) (n-C12:1), EC 1.3.1.9
   H+ + NADH + trans-3-cis-5-dodecenoyl-[acyl-carrier protein] <-> NAD + cis-dodec-5-enoyl-[acyl-carrier protein]  (cytosol)
   Genes: CP012938_1_1616

60. 3-oxoacyl-[acyl-carrier-protein] synthase (n-C14:1), EC 2.3.1.179, 2.3.1.41
   H+ + Malonyl-acyl-carrierprotein- + cis-dodec-5-enoyl-[acyl-carrier protein] -> CO2 + ACP + 3-oxo-cis-myristol-7-eoyl-[acyl-carrier protein]  (cytosol)
   Genes: CP012938_1_3429 or CP012938_1_4000 or CP012938_1_4008

61. 3-oxoacyl-[acyl-carrier-protein] reductase (n-C14:1), EC 1.1.1.100
   H+ + NADPH + 3-oxo-cis-myristol-7-eoyl-[acyl-carrier protein] <-> NADP + (R)-3-hydroxy-cis-myristol-7-eoyl-[acyl-carrier protein]  (cytosol)
   Genes: CP012938_1_3838 or CP012938_1_4009

62. 3-hydroxyacyl-[acyl-carrier-protein] dehydratase (n-C14:1), EC 4.2.1.59
   (R)-3-hydroxy-cis-myristol-7-eoyl-[acyl-carrier protein] -> H2O + trans-3-cis-7-myristoleoyl-[acyl-carrier protein]  (cytosol)
   Genes: CP012938_1_4413

63. enoyl-[acyl-carrier-protein] reductase (NADH) (n-C14:1), EC 1.3.1.9
   H+ + NADH + trans-3-cis-7-myristoleoyl-[acyl-carrier protein] <-> NAD + Tetradecenoyl-ACP  (cytosol)
   Genes: CP012938_1_1616

64. 3-oxoacyl-[acyl-carrier-protein] synthase (n-C16:1), EC 2.3.1.179, 2.3.1.41
   H+ + Malonyl-acyl-carrierprotein- + Tetradecenoyl-ACP -> CO2 + ACP + 3-oxo-cis-palm-9-eoyl-[acyl-carrier protein]  (cytosol)
   Genes: CP012938_1_3429 or CP012938_1_4000 or CP012938_1_4008

65. 3-oxoacyl-[acyl-carrier-protein] reductase (n-C16:1), EC 1.1.1.100
   H+ + NADPH + 3-oxo-cis-palm-9-eoyl-[acyl-carrier protein] <-> NADP + (R)-3-hydroxy-cis-palm-9-eoyl-[acyl-carrier protein]  (cytosol)
   Genes: CP012938_1_3838 or CP012938_1_4009

66. 3-hydroxyacyl-[acyl-carrier-protein] dehydratase (n-C16:1), EC 4.2.1.59
   (R)-3-hydroxy-cis-palm-9-eoyl-[acyl-carrier protein] -> H2O + trans-3-cis-9-palmitoleoyl-[acyl-carrier protein]  (cytosol)
   Genes: CP012938_1_4413

67. enoyl-[acyl-carrier-protein] reductase (NADH) (n-C16:1), EC 1.3.1.9
   H+ + NADH + trans-3-cis-9-palmitoleoyl-[acyl-carrier protein] <-> NAD + Hexadecenoyl-ACP  (cytosol)
   Genes: CP012938_1_1616

68. 3-oxoacyl-[acyl-carrier-protein] synthase (n-C18:1), EC 2.3.1.179, 2.3.1.41
   H+ + Malonyl-acyl-carrierprotein- + Hexadecenoyl-ACP -> CO2 + ACP + 3-oxo-cis-vacc-11-enoyl-[acyl-carrier protein]  (cytosol)
   Genes: CP012938_1_3429 or CP012938_1_4000 or CP012938_1_4008

69. 3-oxoacyl-[acyl-carrier-protein] reductase (n-C18:1), EC 1.1.1.100
   H+ + NADPH + 3-oxo-cis-vacc-11-enoyl-[acyl-carrier protein] <-> NADP + (R)-3-hydroxy-cis-vacc-11-enoyl-[acyl-carrier protein]  (cytosol)
   Genes: CP012938_1_3838 or CP012938_1_4009

70. 3-hydroxyacyl-[acyl-carrier-protein] dehydratase (n-C18:1), EC 4.2.1.59
   (R)-3-hydroxy-cis-vacc-11-enoyl-[acyl-carrier protein] -> H2O + trans-3-cis-11-vacceoyl-[acyl-carrier protein]  (cytosol)
   Genes: CP012938_1_4413

71. enoyl-[acyl-carrier-protein] reductase (NADH) (n-C18:1), EC 1.3.1.9
   H+ + NADH + trans-3-cis-11-vacceoyl-[acyl-carrier protein] <-> NAD + Octadecenoyl-ACP  (cytosol)
   Genes: CP012938_1_1616

72. beta-ketoacyl-ACP synthase (2), EC 2.3.1.180
   H+ + Acetyl-CoA + Malonyl-acyl-carrierprotein- -> CO2 + CoA + Acetoacetyl-ACP  (cytosol)
   Genes: CP012938_1_3885 or CP012938_1_536
   KEGG R10707; MetaNetX MNXR100913

73. b-ketoacyl synthetase (Iso-C14:0), EC 2.3.1.179, 2.3.1.41
   12 H+ + 8 NADPH + 4 Malonyl-acyl-carrierprotein- + Iso-C6:0 ACP -> 4 CO2 + 4 H2O + 8 NADP + 4 ACP + Iso-C14:0 ACP  (cytosol)
   Genes: CP012938_1_3429 or CP012938_1_4000 or CP012938_1_4008

74. b-ketoacyl synthetase (Iso-C15:0), EC 2.3.1.179, 2.3.1.41
   12 H+ + 8 NADPH + 4 Malonyl-acyl-carrierprotein- + Iso-C7:0 ACP -> 4 CO2 + 4 H2O + 8 NADP + 4 ACP + iso-C15:0 ACP  (cytosol)
   Genes: CP012938_1_3429 or CP012938_1_4000 or CP012938_1_4008

75. b-ketoacyl synthetase (C15:0), EC 2.3.1.179, 2.3.1.41
   15 H+ + 10 NADPH + 5 Malonyl-acyl-carrierprotein- + Fatty Acid (n-C5:0 ACP) -> 5 CO2 + 5 H2O + 10 NADP + 5 ACP + pentadecanoyl-ACP (n-C15:0ACP)  (cytosol)
   Genes: CP012938_1_3429 or CP012938_1_4000 or CP012938_1_4008

76. b-ketoacyl synthetase (Iso-C16:0), EC 2.3.1.179, 2.3.1.41
   15 H+ + 10 NADPH + 5 Malonyl-acyl-carrierprotein- + Iso-C6:0 ACP -> 5 CO2 + 5 H2O + 10 NADP + 5 ACP + Iso-C16:0 ACP  (cytosol)
   Genes: CP012938_1_3429 or CP012938_1_4000 or CP012938_1_4008

77. b-ketoacyl synthetase (C17:0), EC 2.3.1.179, 2.3.1.41
   18 H+ + 12 NADPH + 6 Malonyl-acyl-carrierprotein- + Fatty Acid (n-C5:0 ACP) -> 6 CO2 + 6 H2O + 12 NADP + 6 ACP + heptadecanoyl-ACP (n-C17:0ACP)  (cytosol)
   Genes: CP012938_1_3429 or CP012938_1_4000 or CP012938_1_4008

Subsystem: streptorubin B biosynthesis